One subsystem of AGORA2 Acinetobacter baumannii ABNIH4, a genome-scale metabolic model of Acinetobacter baumannii ABNIH4, version 2.01: 7 reactions and 8 genes.

1. N-acetylglutamate synthase, EC 2.3.1.1
   Acetyl-CoA + L-glutamate → N-acetyl-L-glutamate(2-) + CoA + H+  (cytosol)
   Genes: 992405.3.1586_1.peg or 992405.3.2670_1.peg or 992405.3.2871_19_1.peg or 992405.3.2871_19_1.peg
   MetaNetX MNXR30582

2. Acetylornithine deacetylase, reversible, EC 3.5.1.14, 3.5.1.16
   N(2)-acetyl-L-ornithine + H2O ⇌ Acetate + Ornithine  (cytosol)
   Genes: 992405.3.1430_14.peg or 992405.3.2094_10.peg or 992405.3.2579_8.peg
   MetaNetX MNXR30607

3. ornithine carbamoyltransferase, EC 2.1.3.3
   Carbamoyl phosphate + Ornithine ⇌ L-citrulline + H+ + phosphate  (cytosol)
   Genes: 992405.3.1809_21.peg
   MetaNetX MNXR51003

4. Ornithine Decarboxylase, EC 4.1.1.17
   H+ + Ornithine → CO2 + Putrescine  (cytosol)
   Rhea 22967; KEGG R00670; MetaNetX MNXR102209

5. Spermidine Synthase, EC 2.5.1.16
   S-Adenosylmethioninamine + Putrescine → 5-Methylthioadenosine + H+ + Spermidine  (cytosol)
   KEGG R01920; MetaNetX MNXR95860

6. N-acetyl-g-glutamyl-phosphate reductase, EC 1.2.1.38
   2-acetamido-5-oxopentanoate + NADP+ + phosphate ⇌ N-acetyl-L-gamma-glutamyl phosphate(3-) + H+ + NADPH  (cytosol)
   Genes: 992405.3.2201.peg
   MetaNetX MNXR571

7. L-Glutamate 5-Semialdehyde Dehydratase (Spontaneous)
   L-Glutamate 5-semialdehyde → 1-Pyrroline-5-carboxylate + H2O + H+  (cytosol)
   Rhea 28237; KEGG R03314; MetaNetX MNXR99897

Genes: 992405.3.1586_1.peg, 992405.3.2670_1.peg, 992405.3.2871_19_1.peg, 992405.3.1430_14.peg, 992405.3.2094_10.peg, 992405.3.2579_8.peg, 992405.3.2201.peg, 992405.3.1809_21.peg

Subsystem: Urea cycle